Lactobacillus fermentum strain BFE 6620 (Tjmoutinho/Lactobacillus): Histidine metabolism
Organism: Limosilactobacillus fermentum
15 reactions and 17 genes.
The model file names no subsystems; reactions are grouped by the subsystem or pathway that their identifiers have in BiGG, VMH, KEGG or MetaCyc, so a group may be only a fragment of its pathway.

1. 5-Amino-2-oxopentanoate:2-oxoglutarate aminotransferase (rxn02320_c), EC 2.6.1.9
   2-Oxoglutarate + L-histidinol-phosphate ⇌ L-Glutamate + imidazole acetol-phosphate  (cytosol)
   Genes: 1613_._137_._peg_._789

2. N-Formimino-L-glutamate formiminohydrolase (rxn01639_c), EC 3.5.3.8
   L-Glutamate + Formamide → H2O + N-Formimino-L-glutamate  (cytosol)
   Genes: 1613_._137_._peg_._1099

3. 5-Formiminotetrahydrofolate:L-glutamate N-formiminotransferase (rxn01641_c), EC 2.1.2.5
   L-Glutamate + 5-Formiminotetrahydrofolate ⇌ Tetrahydrofolate + N-Formimino-L-glutamate  (cytosol)
   Genes: 1613_._137_._peg_._192

4. 1-(5-phospho-D-ribosyl)-ATP:diphosphate phospho-alpha-D-ribosyl-transferase (rxn00789_c), EC 2.4.2.17
   ATP + PRPP → PPi + H+ + Phosphoribosyl-ATP  (cytosol)
   Genes: 1613_._137_._peg_._798

5. Phosphoribosyl-ATP pyrophosphohydrolase (rxn02834_c), EC 3.6.1.31
   H2O + Phosphoribosyl-ATP → PPi + 2 H+ + Phosphoribosyl-AMP  (cytosol)
   Genes: 1613_._137_._peg_._790 and 1613_._137_._peg_._791

6. 1-(5-phospho-D-ribosyl)-AMP 1,6-hydrolase (rxn02835_c), EC 3.5.4.19
   H2O + Phosphoribosyl-AMP ⇌ phosphoribosylformiminoaicar-phosphate  (cytosol)
   Genes: 1613_._137_._peg_._790 and 1613_._137_._peg_._791

7. N-(5'-Phospho-D-ribosylformimino)-5-amino-1- (5''-phospho-D-ribosyl)-4-imidazolecarboxamide ketol-isomerase (rxn03175_c), EC 5.3.1.16
   H+ + phosphoribosylformiminoaicar-phosphate ⇌ phosphoribulosylformimino-AICAR-phosphate  (cytosol)
   Genes: 1613_._137_._peg_._793

8. Imidazole-glycerol-3-phosphate synthase (rxn03135_c), EC 2.4.2.-, 4.1.3.-, 4.3.2.10
   L-Glutamine + phosphoribulosylformimino-AICAR-phosphate → L-Glutamate + 2 H+ + D-erythro-imidazol-glycerol-phosphate + AICAR  (cytosol)
   Genes: 1613_._137_._peg_._792 or 1613_._137_._peg_._800 or 1613_._137_._peg_._801

9. D-erythro-1-(Imidazol-4-yl)glycerol 3-phosphate hydro-lyase (rxn02473_c), EC 4.2.1.19
   D-erythro-imidazol-glycerol-phosphate → H2O + imidazole acetol-phosphate  (cytosol)
   Genes: 1613_._137_._peg_._795 or 1613_._137_._peg_._841

10. L-Histidinol-phosphate phosphohydrolase (rxn02160_c), EC 3.1.3.15
   H2O + L-histidinol-phosphate → Phosphate + L-Histidinol  (cytosol)
   Genes: 1613_._137_._peg_._799

11. L-Histidinol:NAD+ oxidoreductase (rxn02159_c), EC 1.1.1.23
   NAD + L-Histidinol ⇌ NADH + H+ + L-Histidinal  (cytosol)
   Genes: 1613_._137_._peg_._796 or 1613_._137_._peg_._796

12. L-Histidinal:NAD+ oxidoreductase (rxn00863_c), EC 1.1.1.23
   H2O + NAD + L-Histidinal → NADH + 2 H+ + L-Histidine  (cytosol)
   Genes: 1613_._137_._peg_._796 or 1613_._137_._peg_._796

13. beta-Alanyl-N(pai)-methyl-L-histidine hydrolase (rxn02353_c), EC 3.4.13.20, 3.4.13.5
   H2O + Anserine ⇌ beta-Alanine + 1-Methylhistidine  (cytosol)
   Genes: 1613_._137_._peg_._1841

14. 4-imidazolone-5-propanoate amidohydrolase (rxn01642_c), EC 3.5.2.7
   H2O + H+ + 4-Imidazolone-5-propanoate → N-Formimino-L-glutamate  (cytosol)
   Genes: 1613_._137_._peg_._1448

15. N-Formyl-L-aspartate amidohydrolase (rxn00376_c), EC 3.5.1.15, 3.5.1.8
   H2O + N-Formyl-L-aspartate ⇌ L-Aspartate + Formate  (cytosol)
   Genes: 1613_._137_._peg_._884

Genes: 1613_._137_._peg_._789, 1613_._137_._peg_._798, 1613_._137_._peg_._799, 1613_._137_._peg_._796, 1613_._137_._peg_._790, 1613_._137_._peg_._791, 1613_._137_._peg_._1841, 1613_._137_._peg_._793, 1613_._137_._peg_._1448, 1613_._137_._peg_._884, 1613_._137_._peg_._792, 1613_._137_._peg_._800, 1613_._137_._peg_._801, 1613_._137_._peg_._1099, 1613_._137_._peg_._795, 1613_._137_._peg_._841, 1613_._137_._peg_._192